Arginine and proline metabolism in Parageobacillus toebii
Subsystem of Parageobacillus_toebii_MAG_01_testmultiplegenomes (TheMEMOLab/SalmonMicrobialGenomeAtlas_SMGA), a genome-scale metabolic model of Parageobacillus toebii. It holds 11 reactions and 8 genes.

1. amidase (AMID), EC 3.5.1.4
   4-Guanidinobutanamide + Water => 4-Guanidinobutanoate + Ammonium  (cytosol)
   Genes: Parageobacillus_toebii_MAG_01__testmultiplegenomes.RAST.CDS.173

2. amidase (AMID2), EC 3.5.1.11, 3.5.1.4
   Water + 2-Phenylacetamide => Ammonium + phenylacetate  (cytosol)
   Genes: Parageobacillus_toebii_MAG_01__testmultiplegenomes.RAST.CDS.173

3. amidase (AMID4), EC 3.5.1.4
   Acetamide + Water => Acetate + Ammonium  (cytosol)
   Genes: Parageobacillus_toebii_MAG_01__testmultiplegenomes.RAST.CDS.173

4. amidase (AMID5), EC 3.5.1.4
   Acrylamide + Water => acrylate + Ammonium  (cytosol)
   Genes: Parageobacillus_toebii_MAG_01__testmultiplegenomes.RAST.CDS.173

5. arginine decarboxylase (ARGDC), EC 4.1.1.19
   L-arginine + proton => agmatinium(2+) + Carbon dioxide  (cytosol)
   Genes: Parageobacillus_toebii_MAG_01__testmultiplegenomes.RAST.CDS.768

6. Glutamate-5-semialdehyde dehydrogenase, reversible (G5SDr)
   L-Glutamate 5-phosphate + proton + Nicotinamide adenine dinucleotide phosphate - reduced <=> L-Glutamate 5-semialdehyde + Nicotinamide adenine dinucleotide phosphate + hydrogenphosphate  (cytosol)
   Genes: Parageobacillus_toebii_MAG_01__testmultiplegenomes.RAST.CDS.1148

7. 5-Methylthio-5-Deoxy-D-Ribulose 1-Phosphate Dehydratase (MDRPD), EC 4.2.1.109
   5-Methylthio-5-deoxy-D-ribulose 1-phosphate => 2,3-diketo-5-methylthio-1-phosphopentane + Water  (cytosol)
   Genes: Parageobacillus_toebii_MAG_01__testmultiplegenomes.RAST.CDS.1774

8. 5-methylthioribose kinase (MTRK), EC 2.7.1.100
   5-Methylthio-D-ribose + ATP => 5-Methylthio-5-deoxy-D-ribose 1-phosphate + ADP + proton  (cytosol)
   Genes: Parageobacillus_toebii_MAG_01__testmultiplegenomes.RAST.CDS.171

9. Proline Dehydrogenase (PROD2), EC 1.5.-.-, 1.5.99.8
   Flavin adenine dinucleotide oxidized + L-proline => 1-Pyrroline-5-carboxylate + Flavin adenine dinucleotide reduced + proton  (cytosol)
   Genes: Parageobacillus_toebii_MAG_01__testmultiplegenomes.RAST.CDS.2313

10. ornithine transaminase (ORNTA), EC 2.6.1.13
   2-Oxoglutarate + Ornithine => L-Glutamate 5-semialdehyde + L-glutamate  (cytosol)
   Genes: Parageobacillus_toebii_MAG_01__testmultiplegenomes.RAST.CDS.2224

11. ornithine transacetylase (ORNTAC), EC 2.3.1.35
   N(2)-acetyl-L-ornithine + L-glutamate <=> N-acetyl-L-glutamate(2-) + Ornithine  (cytosol)
   Genes: Parageobacillus_toebii_MAG_01__testmultiplegenomes.RAST.CDS.1454

Genes: Parageobacillus_toebii_MAG_01__testmultiplegenomes.RAST.CDS.173, Parageobacillus_toebii_MAG_01__testmultiplegenomes.RAST.CDS.768, Parageobacillus_toebii_MAG_01__testmultiplegenomes.RAST.CDS.1148, Parageobacillus_toebii_MAG_01__testmultiplegenomes.RAST.CDS.1774, Parageobacillus_toebii_MAG_01__testmultiplegenomes.RAST.CDS.171, Parageobacillus_toebii_MAG_01__testmultiplegenomes.RAST.CDS.2224, Parageobacillus_toebii_MAG_01__testmultiplegenomes.RAST.CDS.1454, Parageobacillus_toebii_MAG_01__testmultiplegenomes.RAST.CDS.2313